AGORA2 Clostridium sp MSTE9: Sulfur metabolism
Organism: Clostridium sp MSTE9
3 reactions and 5 genes.

reaction | equation | compartment | EC | gene rule | PMID
AMP,sulfite:(FAD) oxidoreductase | AMP + FAD + 2 H+ + Sulfite <-> 5-adenylyl sulfate(2-) + FADH2 | cytosol | 1.8.99.2 | HMPREF1141_RS16570 and HMPREF1141_RS16565 | -
Sulfate adenyltransferase | ATP + GTP + H2O + sulfate -> 5-adenylyl sulfate(2-) + GDP + phosphate + Diphosphate | cytosol | 2.7.7.4 | HMPREF1141_RS16555 and HMPREF1141_RS16560 | -
Thioredoxin reductase (EC 1.8.1.9) | H+ + NADPH + Oxidized thioredoxin <-> NADP+ + Reduced thioredoxin | cytosol | 1.8.1.9 | HMPREF1141_RS08825 | -